Tetrahydrobiopterin metabolism in Escherichia coli P0304777 2
Subsystem of AGORA2 Escherichia coli P0304777 2, a genome-scale metabolic model of Escherichia coli P0304777 2, version 2.01. It holds 3 reactions and 2 genes.

reaction | equation | compartment | EC | gene rule | PMID
6, 7-Dihydropteridine Reductase | 6,7-dihydrobiopterin + proton + Nicotinamide adenine dinucleotide - reduced → Nicotinamide adenine dinucleotide + 5,6,7,8-tetrahydrobiopterin | cytosol | 1.5.1.34 | ECP03047772_RS04505 | -
GTP Cyclohydrolase I | GTP + Water → 7,8-dihydroneopterin 3-triphosphate(4-) + Formate + proton | cytosol | 3.5.4.16 | 1116164.3.2562_1.peg | -
NADPH:6, 7-Dihydropteridine Oxidoreductase Ec:1.5.1.34 | 6,7-dihydrobiopterin + proton + Nicotinamide adenine dinucleotide phosphate - reduced → Nicotinamide adenine dinucleotide phosphate + 5,6,7,8-tetrahydrobiopterin | cytosol | - | ECP03047772_RS04505 | -

Genes: ECP03047772_RS04505, 1116164.3.2562_1.peg